KBase model GCF_001642655.1: Alanine, aspartate and glutamate metabolism
Organism: Clostridium tyrobutyricum
13 reactions and 24 genes.
The model file names no subsystems; reactions are grouped by the subsystem or pathway that their identifiers have in BiGG, VMH, KEGG or MetaCyc, so a group may be only a fragment of its pathway.

1. L-Aspartic acid:oxygen oxidoreductase (deaminating) (rxn00262_c0), EC 1.4.3.16, 1.4.3.2
   H2O + O2 + L-Aspartate → NH3 + H2O2 + Oxaloacetate  (cytosol)
   Genes: nadB

2. L-Aspartate:2-oxoglutarate aminotransferase (rxn00260_c0), EC 2.6.1.1
   2-Oxoglutarate + L-Aspartate ⇌ L-Glutamate + Oxaloacetate  (cytosol)
   Genes: pdxR and CTK_RS03955 and CTK_RS10625 and CTK_RS01670 and CTK_RS08445 and CTK_RS06400 and CTK_RS02975

3. L-glutamine:D-fructose-6-phosphate isomerase (deaminating) (rxn00555_c0), EC 2.6.1.16
   L-Glutamine + D-fructose-6-phosphate ⇌ L-Glutamate + D-Glucosamine phosphate  (cytosol)
   Genes: glmS

4. 4-Aminobutanoate:2-oxoglutarate aminotransferase (rxn01204_c0), EC 2.6.1.19
   2-Oxoglutarate + GABA ⇌ L-Glutamate + 4-Oxobutanoate  (cytosol)
   Genes: gabT

5. L-Glutamate:ammonia ligase (ADP-forming) (rxn00187_c0), EC 6.3.1.2
   ATP + NH3 + L-Glutamate → ADP + Phosphate + L-Glutamine + H+  (cytosol)
   Genes: CTK_RS07835 and CTK_RS14530

6. L-aspartate:L-glutamine amido-ligase (AMP-forming) (rxn00416_c0), EC 6.3.5.4
   H2O + ATP + L-Aspartate + L-Glutamine → PPi + AMP + L-Glutamate + 2 H+ + L-Asparagine  (cytosol)
   Genes: asnB and asnB

7. L-Glutamate:NADP+ oxidoreductase (deaminating) (rxn00184_c0), EC 1.4.1.3, 1.4.1.4
   H2O + NADP + L-Glutamate ⇌ NADPH + NH3 + 2-Oxoglutarate + H+  (cytosol)
   Genes: gdhA

8. L-Glutamate:NADP+ oxidoreductase (transaminating) (rxn00085_c0), EC 1.4.1.13
   NADP + 2 L-Glutamate ⇌ NADPH + 2-Oxoglutarate + L-Glutamine + H+  (cytosol)
   Genes: gltB and CTK_RS08245 and CTK_RS07840 and gltA

9. L-Glutamine amidohydrolase (rxn00189_c0), EC 3.5.1.2, 3.5.1.38, 6.3.5.4
   H2O + L-Glutamine → NH3 + L-Glutamate  (cytosol)
   Genes: CTK_RS03420

10. L-Alanine:glyoxylate aminotransferase (rxn00272_c0), EC 2.6.1.44
   L-Alanine + Glyoxalate ⇌ Pyruvate + Glycine  (cytosol)
   Genes: CTK_RS00230 and CTK_RS00305

11. L-Citrulline:L-aspartate ligase (AMP-forming) (rxn01434_c0), EC 6.3.4.5
   ATP + L-Aspartate + Citrulline ⇌ PPi + AMP + 2 H+ + L-Argininosuccinate  (cytosol)
   Genes: CTK_RS03255

12. 2-(Nomega-L-arginino)succinate arginine-lyase (fumarate-forming) (rxn00802_c0), EC 4.3.2.1
   L-Argininosuccinate ⇌ L-Arginine + Fumarate  (cytosol)
   Genes: argH

13. L-Aspartate ammonia-lyase (rxn00347_c0), EC 3.5.1.38, 4.3.1.1
   L-Aspartate ⇌ NH3 + Fumarate  (cytosol)
   Genes: CTK_RS03000

Genes: nadB, asnB, argH, CTK_RS00230, CTK_RS00305, glmS, gabT, CTK_RS07835, CTK_RS14530, CTK_RS03420, gdhA, pdxR, CTK_RS03955, CTK_RS10625, CTK_RS01670, CTK_RS08445, CTK_RS06400, CTK_RS02975, CTK_RS03255, gltB, CTK_RS08245, CTK_RS07840, gltA, CTK_RS03000